Murein Recycling in an organism or community that the file does not name
Subsystem of ECOR11_model (tsuruubi/ECORMA), a genome-scale metabolic model of an organism or community that the file does not name. It holds 38 reactions and 50 genes.
The model file names no subsystems; reactions are grouped by the subsystem or pathway that their identifiers have in BiGG, VMH, KEGG or MetaCyc, so a group may be only a fragment of its pathway.

1. D-alanine-D-alanine dipeptidase (ALAALAD), EC 3.4.13.22
   D-Alanyl-D-alanine + H2O -> 2 D-Alanine  (cytosol)
   Genes: ECOR11_cds_4079

2. Murein D,D-endopeptidase (murein3px4p) (periplasm) (MDDEP2pp)
   H2O + Two disacharide linked murein units, tripeptide crosslinked tetrapeptide (A2pm->D-ala) (middle of chain) -> Two linked disacharide tetrapeptide and tripeptide murein units (uncrosslinked, middle of chain)  (periplasm)
   Genes: ECOR11_cds_0244 or ECOR11_cds_0401 or ECOR11_cds_0445 or ECOR11_cds_1142 or ECOR11_cds_1936 or ECOR11_cds_2141 or ECOR11_cds_2735

3. Murein lytic transglycosylase (murein4p3p) (periplasm) (MLTGY2pp)
   Two linked disacharide tetrapeptide and tripeptide murein units (uncrosslinked, middle of chain) -> N-Acetyl-D-glucosamine(anhydrous)N-Acetylmuramyl-tripeptide + N-Acetyl-D-glucosamine(anhydrous)N-Acetylmuramyl-tetrapeptide  (periplasm)
   Genes: ECOR11_cds_0035 or ECOR11_cds_0690 or ECOR11_cds_1488 or ECOR11_cds_1599 or ECOR11_cds_1711 or ECOR11_cds_1804 or ECOR11_cds_1997 or ECOR11_cds_3119 or ECOR11_cds_4400

4. N-Acetyl-D-glucosamine(anhydrous)N-Acetylmuramyl-tripeptide amidase (periplasm) (AGM3PApp)
   N-Acetyl-D-glucosamine(anhydrous)N-Acetylmuramyl-tripeptide + H2O -> L-alanine-D-glutamate-meso-2,6-diaminoheptanedioate + N-Acetyl-D-glucosamine(anhydrous)N-Acetylmuramic acid  (periplasm)
   Genes: ECOR11_cds_0155 or ECOR11_cds_0903 or ECOR11_cds_1600 or ECOR11_cds_2532

5. Tripeptide (LalaDgluMdap) transport via ABC system (periplasm) (3PEPTabcpp)
   L-alanine-D-glutamate-meso-2,6-diaminoheptanedioate [periplasm] + ATP [cytosol] + H2O [cytosol] -> L-alanine-D-glutamate-meso-2,6-diaminoheptanedioate [cytosol] + ADP [cytosol] + H+ [cytosol] + Phosphate [cytosol]
   Genes: ECOR11_cds_0821 or (ECOR11_cds_0396 and ECOR11_cds_0397 and ECOR11_cds_0398 and ECOR11_cds_0399) or (ECOR11_cds_4334 and ECOR11_cds_4335 and ECOR11_cds_4336 and ECOR11_cds_4337) or (ECOR11_cds_2972 and ECOR11_cds_4334 and ECOR11_cds_4335 and ECOR11_cds_4336 and ECOR11_cds_4337) or (ECOR11_cds_4333 and ECOR11_cds_4334 and ECOR11_cds_4335 and ECOR11_cds_4336 and ECOR11_cds_4337)

6. L-alanyl-gamma-D-glutamyl-meso-diaminopimelate hydrolase (LADGMDH)
   L-alanine-D-glutamate-meso-2,6-diaminoheptanedioate + H2O -> Meso-2,6-Diaminoheptanedioate + L-alanine-D-glutamate  (cytosol)
   Genes: ECOR11_cds_2968

7. L-alanyl-gamma-glutamate epimerase (ALAGLUE), EC 5.1.1.20
   L-alanine-D-glutamate <-> L-alanine-L-glutamate  (cytosol)
   Genes: ECOR11_cds_2967

8. L-alanyl-gamma-L-glutamate peptidase (LALGP), EC 3.4.13.18
   L-alanine-L-glutamate + H2O -> L-Alanine + L-Glutamate  (cytosol)
   Genes: ECOR11_cds_4442

9. UDP-N-acetylmuramate:L-alanyl-gamma-D-glutamyl-meso-diaminopimelate ligase (UM3PL)
   L-alanine-D-glutamate-meso-2,6-diaminoheptanedioate + ATP + UDP-N-acetylmuramate -> ADP + H+ + Phosphate + UDP-N-acetylmuramoyl-L-alanyl-D-gamma-glutamyl-meso-2,6-diaminopimelate  (cytosol)
   Genes: ECOR11_cds_2600

10. GlcNAc-anhMurNAc transport in via proton symport (periplasm) (AGMt2pp)
   N-Acetyl-D-glucosamine(anhydrous)N-Acetylmuramic acid [periplasm] + H+ [periplasm] -> N-Acetyl-D-glucosamine(anhydrous)N-Acetylmuramic acid [cytosol] + H+ [cytosol]
   Genes: ECOR11_cds_1876 or ECOR11_cds_4179

11. N-Acetyl-D-glucosamine(anhydrous)N-Acetylmuramyl beta -1,4-N-acetylglucosaminidase (AGMH)
   N-Acetyl-D-glucosamine(anhydrous)N-Acetylmuramic acid + H2O -> N-Acetyl-D-glucosamine + 1,6-anhydrous-N-Acetylmuramate  (cytosol)
   Genes: ECOR11_cds_1720

12. N-acetylglucosamine kinase (ACGAMK), EC 2.7.1.59
   N-Acetyl-D-glucosamine + ATP -> N-Acetyl-D-glucosamine 6-phosphate + ADP + H+  (cytosol)
   Genes: ECOR11_cds_1732

13. 1,6-anhydrous-N-Acetylmuramate kinase (ANHMK)
   1,6-anhydrous-N-Acetylmuramate + ATP + H2O -> N-acetylmuramate 6-phosphate + ADP + H+  (cytosol)
   Genes: ECOR11_cds_1157

14. GlcNAc-anhMurNAc tripeptide transport in via proton symport (periplasm) (AGM3Pt2pp)
   N-Acetyl-D-glucosamine(anhydrous)N-Acetylmuramyl-tripeptide [periplasm] + H+ [periplasm] -> N-Acetyl-D-glucosamine(anhydrous)N-Acetylmuramyl-tripeptide [cytosol] + H+ [cytosol]
   Genes: ECOR11_cds_1876 or ECOR11_cds_4179

15. N-Acetyl-D-glucosamine(anhydrous)N-Acetylmuramyl-tripeptide amidase (AGM3PA)
   N-Acetyl-D-glucosamine(anhydrous)N-Acetylmuramyl-tripeptide + H2O -> L-alanine-D-glutamate-meso-2,6-diaminoheptanedioate + N-Acetyl-D-glucosamine(anhydrous)N-Acetylmuramic acid  (cytosol)
   Genes: ECOR11_cds_0567

16. N-Acetyl-D-glucosamine(anhydrous)N-Acetylmuramyl-tripeptide beta -1,4-N-acetylglucosaminidase (AGM3PH)
   N-Acetyl-D-glucosamine(anhydrous)N-Acetylmuramyl-tripeptide + H2O -> N-Acetyl-D-glucosamine + 1,6-anhydrous-N-Acetylmuramyl-tripeptide  (cytosol)
   Genes: ECOR11_cds_1720

17. Anhydrous-N-Acetylmuramyl-tripeptide amidase (AM3PA)
   1,6-anhydrous-N-Acetylmuramyl-tripeptide + H2O -> L-alanine-D-glutamate-meso-2,6-diaminoheptanedioate + 1,6-anhydrous-N-Acetylmuramate  (cytosol)
   Genes: ECOR11_cds_0567

18. N-Acetyl-D-glucosamine(anhydrous)N-Acetylmuramyl-tetrapeptide amidase (periplasm) (AGM4PApp)
   N-Acetyl-D-glucosamine(anhydrous)N-Acetylmuramyl-tetrapeptide + H2O -> L-alanine-D-glutamate-meso-2,6-diaminoheptanedioate-D-alanine + N-Acetyl-D-glucosamine(anhydrous)N-Acetylmuramic acid  (periplasm)
   Genes: ECOR11_cds_0155 or ECOR11_cds_0903 or ECOR11_cds_1600 or ECOR11_cds_2532

19. Tetrapeptide L,D-carboxypeptidase (periplasm) (4PCPpp)
   L-alanine-D-glutamate-meso-2,6-diaminoheptanedioate-D-alanine + H2O -> L-alanine-D-glutamate-meso-2,6-diaminoheptanedioate + D-Alanine  (periplasm)
   Genes: ECOR11_cds_0401

20. Tetrapeptide (LalaDgluMdapDala) transport via ABC system (periplasm) (4PEPTabcpp)
   L-alanine-D-glutamate-meso-2,6-diaminoheptanedioate-D-alanine [periplasm] + ATP [cytosol] + H2O [cytosol] -> L-alanine-D-glutamate-meso-2,6-diaminoheptanedioate-D-alanine [cytosol] + ADP [cytosol] + H+ [cytosol] + Phosphate [cytosol]
   Genes: ECOR11_cds_0821 or (ECOR11_cds_0396 and ECOR11_cds_0397 and ECOR11_cds_0398 and ECOR11_cds_0399) or (ECOR11_cds_4334 and ECOR11_cds_4335 and ECOR11_cds_4336 and ECOR11_cds_4337) or (ECOR11_cds_1351 and ECOR11_cds_4334 and ECOR11_cds_4335 and ECOR11_cds_4336 and ECOR11_cds_4337) or (ECOR11_cds_4333 and ECOR11_cds_4334 and ECOR11_cds_4335 and ECOR11_cds_4336 and ECOR11_cds_4337)

21. Tetrapeptide L,D-carboxypeptidase (4PCP)
   L-alanine-D-glutamate-meso-2,6-diaminoheptanedioate-D-alanine + H2O -> L-alanine-D-glutamate-meso-2,6-diaminoheptanedioate + D-Alanine  (cytosol)
   Genes: ECOR11_cds_1802

22. UDP-N-acetylmuramate:L-alanyl-gamma-D-glutamyl-meso-diaminopimelate-D-alanine ligase (UM4PL)
   L-alanine-D-glutamate-meso-2,6-diaminoheptanedioate-D-alanine + ATP + UDP-N-acetylmuramate -> ADP + H+ + Phosphate + UDP-N-acetylmuramoyl-L-alanyl-D-gamma-glutamyl-meso-2,6-diaminopimelate-D-alanine  (cytosol)
   Genes: ECOR11_cds_2600

23. UDP-N-acetylmuramoyl-L-alanyl-D-gamma-glutamyl-meso-2,6-diaminopimelate-D-alanine L,D-carboxypeptidase (UM4PCP)
   H2O + UDP-N-acetylmuramoyl-L-alanyl-D-gamma-glutamyl-meso-2,6-diaminopimelate-D-alanine -> D-Alanine + UDP-N-acetylmuramoyl-L-alanyl-D-gamma-glutamyl-meso-2,6-diaminopimelate  (cytosol)
   Genes: ECOR11_cds_1802

24. N-Acetyl-D-glucosamine(anhydrous)N-Acetylmuramyl-tetrapeptide L,D-carboxypeptidase (periplasmic) (AGM4PCPpp)
   N-Acetyl-D-glucosamine(anhydrous)N-Acetylmuramyl-tetrapeptide + H2O -> D-Alanine + N-Acetyl-D-glucosamine(anhydrous)N-Acetylmuramyl-tripeptide  (periplasm)
   Genes: ECOR11_cds_0401

25. GlcNAc-anhMurNAc tetrapeptide transport in via proton symport (periplasm) (AGM4Pt2pp)
   N-Acetyl-D-glucosamine(anhydrous)N-Acetylmuramyl-tetrapeptide [periplasm] + H+ [periplasm] -> N-Acetyl-D-glucosamine(anhydrous)N-Acetylmuramyl-tetrapeptide [cytosol] + H+ [cytosol]
   Genes: ECOR11_cds_1876 or ECOR11_cds_4179

26. N-Acetyl-D-glucosamine(anhydrous)N-Acetylmuramyl-tetrapeptide amidase (AGM4PA)
   N-Acetyl-D-glucosamine(anhydrous)N-Acetylmuramyl-tetrapeptide + H2O -> L-alanine-D-glutamate-meso-2,6-diaminoheptanedioate-D-alanine + N-Acetyl-D-glucosamine(anhydrous)N-Acetylmuramic acid  (cytosol)
   Genes: ECOR11_cds_0567

27. N-Acetyl-D-glucosamine(anhydrous)N-Acetylmuramyl-tetrapeptide L,D-carboxypeptidase (AGM4PCP)
   N-Acetyl-D-glucosamine(anhydrous)N-Acetylmuramyl-tetrapeptide + H2O -> D-Alanine + N-Acetyl-D-glucosamine(anhydrous)N-Acetylmuramyl-tripeptide  (cytosol)
   Genes: ECOR11_cds_1802

28. N-Acetyl-D-glucosamine(anhydrous)N-Acetylmuramyl-tetrapeptide beta -1,4-N-acetylglucosaminidase (AGM4PH)
   N-Acetyl-D-glucosamine(anhydrous)N-Acetylmuramyl-tetrapeptide + H2O -> N-Acetyl-D-glucosamine + 1,6-anhydrous-N-Acetylmuramyl-tetrapeptide  (cytosol)
   Genes: ECOR11_cds_1720

29. Anhydrous-N-Acetylmuramyl-tetrapeptide amidase (AM4PA)
   1,6-anhydrous-N-Acetylmuramyl-tetrapeptide + H2O -> L-alanine-D-glutamate-meso-2,6-diaminoheptanedioate-D-alanine + 1,6-anhydrous-N-Acetylmuramate  (cytosol)
   Genes: ECOR11_cds_0567

30. Anhydrous-N-Acetylmuramyl-tetrapeptide L,D-carboxypeptidase (AM4PCP)
   1,6-anhydrous-N-Acetylmuramyl-tetrapeptide + H2O -> D-Alanine + 1,6-anhydrous-N-Acetylmuramyl-tripeptide  (cytosol)
   Genes: ECOR11_cds_1802

31. Murein D,D-endopeptidase (murein5px4p) (periplasm) (MDDEP3pp)
   H2O + Two disacharide linked murein units, pentapeptide crosslinked tetrapeptide (A2pm->D-ala) (middle of chain) -> Two linked disacharide pentapeptide and tetrapeptide murein units (uncrosslinked, middle of chain)  (periplasm)
   Genes: ECOR11_cds_0244 or ECOR11_cds_0401 or ECOR11_cds_0445 or ECOR11_cds_1142 or ECOR11_cds_1936 or ECOR11_cds_2141 or ECOR11_cds_2735

32. Murein D,D-endopeptidase (murein4px4px4p) (periplasm) (MDDEP4pp)
   H2O + Three disacharide linked murein units (tetrapeptide crosslinked tetrapeptide (A2pm->D-ala) & tetrapeptide corsslinked tetrapeptide (A2pm->D-ala)) (middle of chain) -> Three disacharide linked murein units (tetrapeptide crosslinked tetrapeptide (A2pm->D-ala), one uncrosslinked tetrapaptide) (middle of chain)  (periplasm)
   Genes: ECOR11_cds_0244 or ECOR11_cds_0401 or ECOR11_cds_0445 or ECOR11_cds_1142 or ECOR11_cds_1936 or ECOR11_cds_2141 or ECOR11_cds_2735

33. Murein lytic transglycosylase (murein4px4p4p) (periplasm) (MLTGY4pp)
   Three disacharide linked murein units (tetrapeptide crosslinked tetrapeptide (A2pm->D-ala), one uncrosslinked tetrapaptide) (middle of chain) -> N-Acetyl-D-glucosamine(anhydrous)N-Acetylmuramyl-tetrapeptide + Two disacharide linked murein units, tetrapeptide corsslinked tetrapeptide (A2pm->D-ala) (middle of chain)  (periplasm)
   Genes: ECOR11_cds_0035 or ECOR11_cds_0690 or ECOR11_cds_1488 or ECOR11_cds_1599 or ECOR11_cds_1711 or ECOR11_cds_1804 or ECOR11_cds_1997 or ECOR11_cds_3119 or ECOR11_cds_4400

34. Murein D,D-endopeptidase (murein4px4p) (periplasm) (MDDEP1pp)
   H2O + Two disacharide linked murein units, tetrapeptide corsslinked tetrapeptide (A2pm->D-ala) (middle of chain) -> Two linked disacharide tetrapeptide murein units (uncrosslinked, middle of chain)  (periplasm)
   Genes: ECOR11_cds_0244 or ECOR11_cds_0401 or ECOR11_cds_0445 or ECOR11_cds_1142 or ECOR11_cds_1936 or ECOR11_cds_2141 or ECOR11_cds_2735

35. Murein lytic transglycosylase (murein4p4p) (periplasm) (MLTGY1pp)
   Two linked disacharide tetrapeptide murein units (uncrosslinked, middle of chain) -> 2 N-Acetyl-D-glucosamine(anhydrous)N-Acetylmuramyl-tetrapeptide  (periplasm)
   Genes: ECOR11_cds_0035 or ECOR11_cds_0690 or ECOR11_cds_1488 or ECOR11_cds_1599 or ECOR11_cds_1711 or ECOR11_cds_1804 or ECOR11_cds_1997 or ECOR11_cds_3119 or ECOR11_cds_4400

36. Murein L,D-endopeptidase (murein3px3p) (periplasm) (MLDEP1pp)
   H2O + Two disacharide linked murein units, tripeptide crosslinked tripeptide (A2pm->A2pm) (middle of chain) -> Two linked disacharide tripeptide murein units (uncrosslinked, middle of chain)  (periplasm)
   Genes: ECOR11_cds_0103 or ECOR11_cds_0244 or ECOR11_cds_1025 or ECOR11_cds_1528 or ECOR11_cds_3013 or ECOR11_cds_3525 or ECOR11_cds_4545

37. Murein lytic transglycosylase (murein3p3p) (periplasm) (MLTGY3pp)
   Two linked disacharide tripeptide murein units (uncrosslinked, middle of chain) -> 2 N-Acetyl-D-glucosamine(anhydrous)N-Acetylmuramyl-tripeptide  (periplasm)
   Genes: ECOR11_cds_0035 or ECOR11_cds_0690 or ECOR11_cds_1488 or ECOR11_cds_1599 or ECOR11_cds_1711 or ECOR11_cds_1804 or ECOR11_cds_1997 or ECOR11_cds_3119 or ECOR11_cds_4400

38. Murein L,D-endopeptidase (murein5px3p) (periplasm) (MLDEP2pp)
   H2O + Two disacharide linked murein units, pentapeptide corsslinked tripeptide (A2pm->A2pm) (middle of chain) -> Two linked disacharide pentapeptide and tripeptide murein units (uncrosslinked, middle of chain)  (periplasm)
   Genes: ECOR11_cds_0103 or ECOR11_cds_0244 or ECOR11_cds_1025 or ECOR11_cds_1528 or ECOR11_cds_3013 or ECOR11_cds_3525 or ECOR11_cds_4545

Genes: ECOR11_cds_0821, ECOR11_cds_0396, ECOR11_cds_0397, ECOR11_cds_0398, ECOR11_cds_0399, ECOR11_cds_4334, ECOR11_cds_4335, ECOR11_cds_4336, ECOR11_cds_4337, ECOR11_cds_2972, ECOR11_cds_4333, ECOR11_cds_1802, ECOR11_cds_0401, ECOR11_cds_1351, ECOR11_cds_1732, ECOR11_cds_0567, ECOR11_cds_0155, ECOR11_cds_0903, ECOR11_cds_1600, ECOR11_cds_2532, ECOR11_cds_1720, ECOR11_cds_1876, ECOR11_cds_4179, ECOR11_cds_4079, ECOR11_cds_2967, ECOR11_cds_1157, ECOR11_cds_2968, ECOR11_cds_4442, ECOR11_cds_0244, ECOR11_cds_0445, ECOR11_cds_1142, ECOR11_cds_1936, ECOR11_cds_2141, ECOR11_cds_2735, ECOR11_cds_0103, ECOR11_cds_1025, ECOR11_cds_1528, ECOR11_cds_3013, ECOR11_cds_3525, ECOR11_cds_4545, ECOR11_cds_0035, ECOR11_cds_0690, ECOR11_cds_1488, ECOR11_cds_1599, ECOR11_cds_1711, ECOR11_cds_1804, ECOR11_cds_1997, ECOR11_cds_3119, ECOR11_cds_4400, ECOR11_cds_2600